AGORA2 Sarcina nov ERR2221238: Pyruvate metabolism
Organism: Sarcina nov ERR2221238
19 reactions and 24 genes.

1. aldehyde dehydrogenase (aminoacetaldehyde, nad[c]), EC 1.2.1.3
   Aminoacetaldehyde + Water + Nicotinamide adenine dinucleotide <=> Glycine + 2 proton + Nicotinamide adenine dinucleotide - reduced  (cytosol)
   Genes: ERR2221238.contigs.RAST.CDS.1082
   MetaNetX MNXR27865

2. acetaldehyde dehydrogenase (acetylating), EC 1.2.1.10
   Acetaldehyde + Coenzyme A + Nicotinamide adenine dinucleotide <=> Acetyl-CoA + proton + Nicotinamide adenine dinucleotide - reduced  (cytosol)
   Genes: ERR2221238.contigs.RAST.CDS.2041
   MetaNetX MNXR353

3. Acetyl-CoA:carbon-dioxide ligase (ADP-forming), EC 6.4.1.2
   Acetyl-CoA + Carboxybiotin-carboxyl-carrier protein => Holocarboxylase (biotin covalent bound to Lys residue of apoC) + Malonyl-CoA  (cytosol)
   Genes: ERR2221238.contigs.RAST.CDS.3317 and ERR2221238.contigs.RAST.CDS.3318
   MetaNetX MNXR48676

4. Pyruvate-flavodoxin oxidoreductase (EC 1.2.7.-), EC 1.2.7.1
   Acetyl-CoA + Carbon dioxide + Reduced ferredoxin <=> Coenzyme A + Oxidized ferredoxin + proton + Pyruvate  (cytosol)
   Genes: ERR2221238.contigs.RAST.CDS.673 or ERR2221238.contigs.RAST.CDS.1481 or ERR2221238.contigs.RAST.CDS.661
   MetaNetX MNXR84837

5. pyruvate formate lyase, EC 2.3.1.54
   Coenzyme A + Pyruvate => Acetyl-CoA + Formate  (cytosol)
   Genes: ERR2221238.contigs.RAST.CDS.675 or ERR2221238.contigs.RAST.CDS.1688
   MetaNetX MNXR4175

6. phosphotransacetylase, EC 2.3.1.8
   Acetyl-CoA + hydrogenphosphate <=> Acetyl phosphate + Coenzyme A  (cytosol)
   Genes: ERR2221238.contigs.RAST.CDS.2823
   MetaNetX MNXR4502

7. acetate kinase, EC 2.7.2.1
   Acetate + ATP <=> Acetyl phosphate + ADP  (cytosol)
   Genes: ERR2221238.contigs.RAST.CDS.2824 or ERR2221238.contigs.RAST.CDS.889
   MetaNetX MNXR390

8. acylphosphatase (2), EC 3.6.1.7
   Acetyl phosphate + Water => Acetate + proton + hydrogenphosphate  (cytosol)
   Genes: ERR2221238.contigs.RAST.CDS.843 or ERR2221238.contigs.RAST.CDS.1680
   MetaNetX MNXR461

9. alcohol dehydrogenase (glycerol), EC 1.1.1.1
   D-Glyceraldehyde + proton + Nicotinamide adenine dinucleotide - reduced <=> Glycerol + Nicotinamide adenine dinucleotide  (cytosol)
   Genes: ERR2221238.contigs.RAST.CDS.2041
   MetaNetX MNXR68334

10. alcohol dehydrogenase (butanol), EC 1.1.1.-
   butanol + Nicotinamide adenine dinucleotide <=> Butanal + proton + Nicotinamide adenine dinucleotide - reduced  (cytosol)
   Genes: unknown gene and (ERR2221238.contigs.RAST.CDS.3520 or ERR2221238.contigs.RAST.CDS.1572)
   MetaNetX MNXR15352

11. L-Lactate dehydrogenase, irreversible
   2 Ferricytochrome c + L-lactate => 2 Ferrocytochrome C + 2 proton + Pyruvate  (cytosol)
   Genes: ERR2221238.contigs.RAST.CDS.3339 or ERR2221238.contigs.RAST.CDS.2699

12. L-Lactate dehydrogenase (ubiquinone), EC 1.1.2.3
   L-lactate + Ubiquinone-8 => Pyruvate + Ubiquinol-8  (cytosol)
   Genes: ERR2221238.contigs.RAST.CDS.3339 or ERR2221238.contigs.RAST.CDS.2699
   MetaNetX MNXR55668

13. L-Lactate dehydrogenase (menaquinone), EC 1.1.2.3
   L-lactate + Menaquinone 8 => Menaquinol 8 + Pyruvate  (cytosol)
   Genes: ERR2221238.contigs.RAST.CDS.2699 or ERR2221238.contigs.RAST.CDS.3339
   MetaNetX MNXR69304

14. Malic Enzyme (NADP), EC 1.1.1.40
   L-malate + Nicotinamide adenine dinucleotide phosphate => Carbon dioxide + Nicotinamide adenine dinucleotide phosphate - reduced + Pyruvate  (cytosol)
   Genes: ERR2221238.contigs.RAST.CDS.1644
   Rhea 18256; KEGG R00216; MetaNetX MNXR101443

15. phosphoenolpyruvate carboxylase, reversible, EC 4.1.1.31
   proton + Oxaloacetate + hydrogenphosphate <=> Carbon dioxide + Water + Phosphoenolpyruvate  (cytosol)
   Genes: ERR2221238.contigs.RAST.CDS.2577
   MetaNetX MNXR4381

16. Dihydroxyacetone phosphotransferase, EC 2.7.1.121
   glycerone + Phosphoenolpyruvate => Dihydroxyacetone phosphate + Pyruvate  (cytosol)
   Genes: ERR2221238.contigs.RAST.CDS.868
   MetaNetX MNXR1539

17. Methylglyoxal Synthase, EC 4.2.3.3
   Dihydroxyacetone phosphate => methylglyoxal + hydrogenphosphate  (cytosol)
   Genes: ERR2221238.contigs.RAST.CDS.907
   Rhea 17940; KEGG R01016; MetaNetX MNXR101551

18. Lactoylglutathione Lyase, EC 4.4.1.5
   Reduced glutathione + methylglyoxal => (R)-S-lactoylglutathionate(1-)  (cytosol)
   Genes: ERR2221238.contigs.RAST.CDS.442
   Rhea 19072; KEGG R02530; MetaNetX MNXR100355

19. Hydroxyacylglutathione Hydrolase, EC 3.1.2.6
   Water + (R)-S-lactoylglutathionate(1-) => Reduced glutathione + proton + D-lactate  (cytosol)
   Genes: ERR2221238.contigs.RAST.CDS.3164
   Rhea 25248; KEGG R01736; MetaNetX MNXR100353

Genes: ERR2221238.contigs.RAST.CDS.1082, ERR2221238.contigs.RAST.CDS.2041, ERR2221238.contigs.RAST.CDS.3317, ERR2221238.contigs.RAST.CDS.3318, ERR2221238.contigs.RAST.CDS.2824, ERR2221238.contigs.RAST.CDS.889, ERR2221238.contigs.RAST.CDS.843, ERR2221238.contigs.RAST.CDS.1680, ERR2221238.contigs.RAST.CDS.3520, ERR2221238.contigs.RAST.CDS.1572, ERR2221238.contigs.RAST.CDS.868, ERR2221238.contigs.RAST.CDS.3164, ERR2221238.contigs.RAST.CDS.442, ERR2221238.contigs.RAST.CDS.3339, ERR2221238.contigs.RAST.CDS.2699, ERR2221238.contigs.RAST.CDS.1644, ERR2221238.contigs.RAST.CDS.907, ERR2221238.contigs.RAST.CDS.675, ERR2221238.contigs.RAST.CDS.1688, ERR2221238.contigs.RAST.CDS.673, ERR2221238.contigs.RAST.CDS.1481, ERR2221238.contigs.RAST.CDS.661, ERR2221238.contigs.RAST.CDS.2577, ERR2221238.contigs.RAST.CDS.2823